Naphthalene degradation in Lactobacillus sp. HMSC24D01
Subsystem of Lactobacillus sp. HMSC24D01 (Tjmoutinho/Lactobacillus), a genome-scale metabolic model of Lactobacillus sp. HMSC24D01. It holds 7 reactions and 7 genes.
The model file names no subsystems; reactions are grouped by the subsystem or pathway that their identifiers have in BiGG, VMH, KEGG or MetaCyc, so a group may be only a fragment of its pathway.

1. rxn04723 (rxn04723_c), EC 1.2.1.-
   H2O + NAD + 3-Methylsalicylaldehyde ⇌ NADH + 2 H+ + 3-Methylsalicylate  (cytosol)
   Genes: 1581062_._3_._peg_._1146

2. (2-naphthyl)methanol:NAD+ oxidoreductase (rxn04736_c), EC 1.1.1.1
   NAD + (2-Naphthyl)methanol ⇌ NADH + H+ + 2-Naphthaldehyde  (cytosol)
   Genes: 1581062_._3_._peg_._1039 or 1581062_._3_._peg_._1481 or 1581062_._3_._peg_._1669 or 1581062_._3_._peg_._323 or 1581062_._3_._peg_._469 or 1581062_._3_._peg_._525

3. rxn04737 (rxn04737_c), EC 1.2.1.-
   H2O + NAD + 2-Naphthaldehyde ⇌ NADH + 2 H+ + 2-Naphthoic acid  (cytosol)
   Genes: 1581062_._3_._peg_._1146

4. salicylaldehyde:NAD+ oxidoreductase (rxn02107_c), EC 1.2.1.-, 1.2.1.65
   H2O + NAD + Salicylaldehyde ⇌ NADH + 2 H+ + SALC  (cytosol)
   Genes: 1581062_._3_._peg_._1146

5. 1-hydroxymethylnaphthalene:NAD+ oxidoreductase (rxn04726_c), EC 1.1.1.1
   NAD + 1-Naphthalenemethanol ⇌ NADH + H+ + 1-Naphthaldehyde  (cytosol)
   Genes: 1581062_._3_._peg_._1039 or 1581062_._3_._peg_._1481 or 1581062_._3_._peg_._1669 or 1581062_._3_._peg_._323 or 1581062_._3_._peg_._469 or 1581062_._3_._peg_._525

6. rxn04727 (rxn04727_c), EC 1.2.1.-
   H2O + NAD + 1-Naphthaldehyde ⇌ NADH + 2 H+ + 1-Naphthoic acid  (cytosol)
   Genes: 1581062_._3_._peg_._1146

7. rxn04744 (rxn04744_c), EC 1.2.1.-
   H2O + NAD + 4-Hydroxymethylsalicylaldehyde ⇌ NADH + 2 H+ + 4-Hydroxymethylsalicylate  (cytosol)
   Genes: 1581062_._3_._peg_._1146

Genes: 1581062_._3_._peg_._1146, 1581062_._3_._peg_._1039, 1581062_._3_._peg_._1481, 1581062_._3_._peg_._1669, 1581062_._3_._peg_._323, 1581062_._3_._peg_._469, 1581062_._3_._peg_._525